Cardiolipin Biosynthesis CL(18:0/22:6(4Z,7Z,10Z,13Z,16Z,19Z)/18:0/18:4(6Z,9Z,12Z,15Z)) (SMP0651549)

Organism: Rattus norvegicus
Category: Metabolite Pathway / Metabolic
Propagated by homology from S

Summary:
Cardiolipin (CL) is an important component of the inner mitochondrial membrane where it constitutes about 20% of the total lipid composition. It is essential for the optimal function of numerous enzymes that are involved in mitochondrial energy metabolism (Wikipedia). Cardiolipin biosynthesis occurs mainly in the mitochondria, but there also exists an alternative synthesis route for CDP-diacylglycerol that takes place in the endoplasmic reticulum. This second route may supplement this pathway. All membrane-localized enzymes are coloured dark green in the image. First, dihydroxyacetone phosphate (or glycerone phosphate) from glycolysis is used by the cytosolic enzyme glycerol-3-phosphate dehydrogenase [NAD(+)] to synthesize sn-glycerol 3-phosphate. Second, the mitochondrial outer membrane enzyme glycerol-3-phosphate acyltransferase esterifies an acyl-group to the sn-1 position of sn-glycerol 3-phosphate to form 1-acyl-sn-glycerol 3-phosphate (lysophosphatidic acid or LPA). Third, the enzyme 1-acyl-sn-glycerol-3-phosphate acyltransferase converts LPA into phosphatidic acid (PA or 1,2-diacyl-sn-glycerol 3-phosphate) by esterifying an acyl-group to the sn-2 position of the glycerol backbone. PA is then transferred to the inner mitochondrial membrane to continue cardiolipin synthesis. Fourth, magnesium-dependent phosphatidate cytidylyltransferase catalyzes the conversion of PA into CDP-diacylglycerol. Fifth, CDP-diacylglycerol--glycerol-3-phosphate 3-phosphatidyltransferase synthesizes phosphatidylglycerophosphate (PGP). Sixth, phosphatidylglycerophosphatase and protein-tyrosine phosphatase dephosphorylates PGP to form phosphatidylglycerol (PG). Last, cardiolipin synthase catalyzes the synthesis of cardiolipin by transferring a phosphatidyl group from a second CDP-diacylglycerol to PG. It requires a divalent metal cation cofactor.

References:
PMID 15057822, PMID 22673903, PMID 15489334, PMID 15632090